One subsystem of AGORA2 Escherichia coli KTE6, a genome-scale metabolic model of Escherichia coli KTE6, version 2.01: 6 reactions and 6 genes.

- Apigenin 7-O-beta-D-glucoside + UDP-apiose <-> Apigenin 7-O-[beta-D-apiosyl-(1->2)-beta-D-glucoside] + proton + UDP in the cytosol. UDP-apiose:apigenin 7-O-beta-D-glucoside 2-O-beta-D-apiofuranosyltransferase, encoded by WCG_RS11870.
- L-arabinose + ATP <-> ADP + beta-L-Arabinose 1-phosphate in the cytosol. ATP:L-arabinose 1-phosphotransferase, encoded by WCG_RS16525 or WP_000144100.1.
- Water + Melibiose -> D-Galactose + D-glucose in the cytosol. a-galactosidase (melibiose) (EC 3.2.1.22), encoded by WCG_RS15300. MetaNetX MNXR93706.
- Water + Stachyose <-> D-Galactose + Raffinose in the cytosol. a-galactosidase (stachyose) (EC 3.2.1.22), encoded by WCG_RS15300. MetaNetX MNXR35877.
- Water + Raffinose -> D-Galactose + Sucrose in the cytosol. Raffinose galactohydrolase (EC 3.2.1.22), encoded by WCG_RS15300. MetaNetX MNXR32322.
- Water + Sucrose -> D-Fructose + D-glucose in the cytosol. sucrose hydrolyzing enzyme (EC 3.2.1.26), encoded by WCG_RS10385 or WP_000648958.1. MetaNetX MNXR93687.

Genes: WCG_RS11870, WCG_RS16525, WP_000144100.1, WCG_RS15300, WCG_RS10385, WP_000648958.1

Subsystem: Plant polysaccharide degradation